1321939.6 (emmamglass/PATHGENN): Pentose phosphate pathway
Organism: Helicobacter pylori UM037
14 reactions and 14 genes.
The model file names no subsystems; reactions are grouped by the subsystem or pathway that their identifiers have in BiGG, VMH, KEGG or MetaCyc, so a group may be only a fragment of its pathway.
Gene identifiers with a prefix, such as stur:STURON_00823, appear to be sequence matches in KEGG and can belong to other species.

- Ribose 1-phosphate <=> alpha-D-Ribose 5-phosphate in the cytosol. Phosphoglucomutase (EC 5.4.2.2, 5.4.2.7), encoded by stur:STURON_00823 or hpyi:K750_02065 or hpyi:K750_02540.
- D-Xylulose5-phosphate + alpha-D-Ribose 5-phosphate <=> Glyceraldehyde3-phosphate + Sedoheptulose7-phosphate in the cytosol. Transketolase (EC 2.2.1.1), encoded by hpyi:K750_03370.
- D-Xylulose5-phosphate + D-Erythrose4-phosphate <=> 6-O-phosphonato-beta-D-fructofuranose + Glyceraldehyde3-phosphate in the cytosol. D-Fructose 6-phosphate:D-glyceraldehyde-3-phosphate glycolaldehyde transferase (EC 2.2.1.1), encoded by hpyi:K750_03370.
- deoxyribose-5-phosphate <=> Acetaldehyde + Glyceraldehyde3-phosphate in the cytosol. 2-Deoxy-D-Ribose-5-Phosphate Acetaldehyde-Lyase (D-Glyceraldehyde-3-Phosphate-Forming) (EC 4.1.2.4), encoded by tid:Thein_0176.
- Glyceraldehyde3-phosphate + Sedoheptulose7-phosphate <=> D-fructose-6-phosphate + D-Erythrose4-phosphate in the cytosol. Transaldolase (EC 2.2.1.2), encoded by hpyi:K750_00960.
- 2-Keto-3-deoxy-6-phosphogluconate <=> Pyruvate + Glyceraldehyde3-phosphate in the cytosol. 2-Dehydro-3-Deoxy-D-Gluconate-6-Phosphate D-Glyceraldehyde-3-Phosphate-Lyase (EC 4.1.2.-, 4.1.2.14), encoded by hpyi:K750_07090.
- NADP + beta-D-Glucose 6-phosphate <=> NADPH + H+ + 6-phospho-D-glucono-1-5-lactone in the cytosol. 6-phosphoglucose dehydrogenase (EC 1.1.1.49), encoded by hpyi:K750_07100.
- 6-phospho-D-glucono-1-5-lactone + H2O <=> H+ + 6-Phospho-D-gluconate in the cytosol. 6-Phosphogluconolactonase (EC 3.1.1.31), encoded by hpyi:K750_07105.
- 6-Phospho-D-gluconate => 2-Dehydro-3-deoxy-D-galactonate 6-phosphate + H2O in the cytosol. 6-Phospho-D-gluconate hydro-lyase(2-dehydro-3-deoxy-6-phospho-D-gluconate-forming) (EC 4.2.1.12), encoded by hpyi:K750_07095.
- NADP + 6-Phospho-D-gluconate <=> NADPH + CO2 + D-Ribulose5-phosphate in the cytosol. Phosphogluconate Dehydrogenase (Decarboxylating) (EC 1.1.1.351, 1.1.1.44), encoded by snu:SPNA45_01674.
- D-Ribulose5-phosphate <=> D-Xylulose5-phosphate in the cytosol. Erythrose-4-Phosphate Epimerase (EC 5.1.3.1), encoded by hpyi:K750_00475.
- ribose-5-phosphate <=> D-Ribulose5-phosphate in the cytosol. 5-phosphoribose isomerase (EC 5.3.1.6), encoded by hpyi:K750_05150.
- ATP + ribose-5-phosphate <=> AMP + H+ + PRPP in the cytosol. 5-phosphoribose pyrophosphorylase (EC 2.7.6.1), encoded by hpo:HMPREF4655_20858.
- deoxyribose-1-phosphate <=> deoxyribose-5-phosphate in the cytosol. 2-Deoxy-D-ribose 1-phosphate 1,5-phosphomutase (EC 5.4.2.7), encoded by hpyi:K750_02540.

Genes: hpyi:K750_07095, snu:SPNA45_01674, stur:STURON_00823, hpyi:K750_02065, hpyi:K750_02540, hpyi:K750_00475, hpyi:K750_07105, hpyi:K750_07100, hpyi:K750_03370, hpo:HMPREF4655_20858, tid:Thein_0176, hpyi:K750_00960, hpyi:K750_07090, hpyi:K750_05150